Histidine metabolism in Helicobacter pylori GAM250T
Subsystem of AGORA2 Helicobacter pylori GAM250T, a genome-scale metabolic model of Helicobacter pylori GAM250T, version 2.01. It holds 3 reactions and 4 genes.
Reactions are grouped by the subsystem they have in other AGORA2 strains.

1. Imidazole Acetaldeyde Dehydrogenase, EC 1.2.1.3
   H2O + imidazole-4-acetaldehyde + NAD+ -> 2 H+ + imidazol-4-ylacetate + NADH  (cytoplasm)
   Genes: WP_001950236.1

2. iad[c] amidohydrolase, EC 3.5.1.4
   H2O + Indole-3-acetamide -> indole-3-acetate + Ammonium  (cytoplasm)
   Genes: HMPREF1412_RS05690

3. Imidazolonepropionase, EC 3.5.2.7
   4-Imidazolone-5-propanoate + H2O -> N-Formimidoyl-L-glutamate + H+  (cytoplasm)
   Genes: HMPREF1412_RS06910 or WP_025448449.1

Genes: WP_001950236.1, HMPREF1412_RS05690, HMPREF1412_RS06910, WP_025448449.1